Nitrogen metabolism in Rickettsia canadensis (strain McKiel)
Subsystem of Path2Models BMID000000141533, a genome-scale metabolic model of Rickettsia canadensis (strain McKiel). It holds 5 reactions and 3 genes.
The model assigns no subsystems; reactions are grouped by the KEGG pathway of their KEGG reaction, so a group may be only a fragment of its pathway. Arrows are two-way because the pipeline did not curate directions.

1. L-Glutamate:ammonia ligase (ADP-forming) (MNXR32767_i), EC 6.3.1.2
   H(+) + L-glutamine zwitterion + ADP + phosphate <-> NH4(+) + ATP + L-glutamate  (intracellular)
   Genes: A1E_02890

2. L-glutamate:NAD+ oxidoreductase (deaminating) (MNXR32818_i), EC 1.4.1.2, 1.4.1.3, 1.4.1.4
   H2O + NAD(+) + L-glutamate <-> H(+) + NADH(2-) + NH4(+) + 2-oxoglutarate  (intracellular)
   Genes: A1E_04850 or A1E_00435

3. L-glutamate:NAD+ oxidoreductase (transaminating) (MNXR31608_i), EC 1.4.1.14
   H(+) + NADH(2-) + 2-oxoglutarate + L-glutamine zwitterion <-> NAD(+) + 2 L-glutamate  (intracellular)
   Genes: A1E_00435 or A1E_04850

4. L-Glutamate:NADP+ oxidoreductase (transaminating) (MNXR31609_i), EC 1.4.1.13
   H(+) + 2-oxoglutarate + L-glutamine zwitterion + NADPH <-> NADP(+) + 2 L-glutamate  (intracellular)
   Genes: A1E_00435 or A1E_04850

5. L-Glutamate:NADP+ oxidoreductase (deaminating) (MNXR33333_i), EC 1.4.1.13, 1.4.1.2, 1.4.1.3, 1.4.1.4
   H2O + NADP(+) + L-glutamate <-> H(+) + NH4(+) + 2-oxoglutarate + NADPH  (intracellular)
   Genes: A1E_00435 or A1E_04850